AGORA2 Enterococcus faecalis ERV116: Others
Organism: Enterococcus faecalis ERV116
3 reactions and 6 genes.

reaction | equation | compartment | EC | gene rule | PMID
Trimetaphosphate hydrolase | H2O + Trimetaphosphate <=> H+ + triphosphate(5-) | cytosol | - | WP_002389647.1 | -
triphosphoribosyl-dephospho-CoA synthase | ATP + Dephospho-CoA + H+ <=> Adenine + 2-(5-triphosphoribosyl)-3-dephospho-CoA | cytosol | - | WP_002379040.1 or HMPREF1329_RS09845 or WP_002356624.1 or HMPREF1329_RS15115 | -
Peptide-methionine thioredoxin-disulfide S-oxidoreductase | H2O + Peptide-L-methionine + Oxidized thioredoxin <=> Peptide-L-methionine (R)-S-oxide + Reduced thioredoxin | cytosol | - | HMPREF1329_RS12260 | -

Genes: WP_002389647.1, WP_002379040.1, HMPREF1329_RS09845, WP_002356624.1, HMPREF1329_RS15115, HMPREF1329_RS12260